KBase model GCF_000940805.1: Glycolysis / Gluconeogenesis
Organism: Gynuella sunshinyii YC6258
22 reactions and 32 genes.
The model file names no subsystems; reactions are grouped by the subsystem or pathway that their identifiers have in BiGG, VMH, KEGG or MetaCyc, so a group may be only a fragment of its pathway.

reaction | equation | compartment | EC | gene rule | PMID
rxn00247_c0: ATP:oxaloacetate carboxy-lyase (transphosphorylating;phosphoenolpyruvate-forming) | ATP + Oxaloacetate → ADP + CO2 + Phosphoenolpyruvate | cytosol | 4.1.1.49 | YC6258_RS19760 | -
rxn00148_c0: ATP:pyruvate 2-O-phosphotransferase | ATP + Pyruvate ⇌ ADP + Phosphoenolpyruvate + H+ | cytosol | 2.7.1.40 | YC6258_RS13035 | -
rxn00459_c0: 2-phospho-D-glycerate hydro-lyase (phosphoenolpyruvate-forming) | 2-Phospho-D-glycerate ⇌ H2O + Phosphoenolpyruvate | cytosol | 4.2.1.11 | YC6258_RS11850 | -
rxn00499_c0: (S)-Lactate:NAD+ oxidoreductase | NAD + L-Lactate ⇌ NADH + Pyruvate + H+ | cytosol | 1.1.1.27 | YC6258_RS26620 and YC6258_RS21525 | -
rxn00011_c0: pyruvate:thiamin diphosphate acetaldehydetransferase (decarboxylating) | Pyruvate + TPP + H+ → CO2 + 2-Hydroxyethyl-ThPP | cytosol | 1.2.4.1, 2.2.1.6, 4.1.1.1 | (YC6258_RS07075 and YC6258_RS24175 and YC6258_RS24170) or YC6258_RS13030 | -
rxn02342_c0: 2-(alpha-Hydroxyethyl)thiamine diphosphate:lipoamide | Lipoamide + 2-Hydroxyethyl-ThPP ⇌ TPP + S-Acetyldihydrolipoamide | cytosol | 1.2.4.1 | YC6258_RS13030 | -
rxn01871_c0: acetyl-CoA:enzyme N6-(dihydrolipoyl)lysine S-acetyltransferase | Acetyl-CoA + Dihydrolipoamide ⇌ CoA + S-Acetyldihydrolipoamide | cytosol | 2.3.1.12 | YC6258_RS13025 | -
rxn08615_c0: glycogen synthase (ADPGlc) | ADPglucose + glycogen(n-1) ⇌ ADP + Glycogen | cytosol | 2.4.1.21 | YC6258_RS10750 | -
rxn01106_c0: 2-Phospho-D-glycerate 2,3-phosphomutase | 2-Phospho-D-glycerate ⇌ 3-Phosphoglycerate | cytosol | 5.4.2.1, 5.4.2.11, 5.4.2.12 | YC6258_RS08670 | -
rxn01100_c0: ATP:3-phospho-D-glycerate 1-phosphotransferase | ATP + 3-Phosphoglycerate ⇌ ADP + 1,3-Bisphospho-D-glycerate | cytosol | 2.7.2.3 | YC6258_RS07885 | -
rxn00781_c0: D-Glyceraldehyde-3-phosphate:NAD+ oxidoreductase(phosphorylating) | NAD + Phosphate + Glyceraldehyde3-phosphate ⇌ NADH + H+ + 1,3-Bisphospho-D-glycerate | cytosol | 1.2.1.12, 1.2.1.59 | YC6258_RS15600 and YC6258_RS13040 | -
rxn01103_c0: 3-Phospho-D-glyceroyl phosphate phosphohydrolase | H2O + 1,3-Bisphospho-D-glycerate → Phosphate + H+ + 3-Phosphoglycerate | cytosol | 3.6.1.7 | YC6258_RS25280 | -
rxn00782_c0: D-Glyceraldehyde-3-phosphate:NADP+ oxidoreductase(phosphorylating) | NADPH + H+ + 1,3-Bisphospho-D-glycerate → NADP + Phosphate + Glyceraldehyde3-phosphate | cytosol | 1.2.1.13, 1.2.1.59 | YC6258_RS13240 | -
rxn00747_c0: D-glyceraldehyde-3-phosphate aldose-ketose-isomerase | Glyceraldehyde3-phosphate ⇌ Glycerone-phosphate | cytosol | 5.3.1.1 | YC6258_RS23605 | -
rxn00543_c0: Ethanol:NAD+ oxidoreductase | NAD + Ethanol ⇌ NADH + H+ + Acetaldehyde | cytosol | 1.1.1.1, 1.1.1.71 | YC6258_RS22345 and YC6258_RS22125 and YC6258_RS18315 and YC6258_RS09300 and YC6258_RS17955 | -
rxn00506_c0: Acetaldehyde:NAD+ oxidoreductase | H2O + NAD + Acetaldehyde → NADH + Acetate + 2 H+ | cytosol | 1.2.1.3, 1.2.1.5 | YC6258_RS25450 and YC6258_RS26370 and YC6258_RS00220 | -
rxn00175_c0: Acetate:CoA ligase (AMP-forming) | ATP + CoA + Acetate ⇌ PPi + AMP + Acetyl-CoA + H+ | cytosol | 6.2.1.1 | YC6258_RS21765 | -
rxn00704_c0: alpha-D-Glucose 1-phosphate 1,6-phosphomutase | Glucose-1-phosphate ⇌ D-glucose-6-phosphate | cytosol | 5.4.2.2, 5.4.2.5 | YC6258_RS04745 | -
rxn01977_c0: alpha-D-Glucose 6-phosphate ketol-isomerase | D-glucose-6-phosphate ⇌ beta-D-Glucose 6-phosphate | cytosol | 5.1.3.15, 5.3.1.9 | YC6258_RS23445 | -
rxn02380_c0: beta-D-Glucose 6-phosphate ketol-isomerase | beta-D-Glucose 6-phosphate ⇌ D-fructose-6-phosphate | cytosol | 5.3.1.9 | YC6258_RS23445 | -
rxn01169_c0: ATP:beta-D-glucose 6-phosphotransferase | ATP + beta-D-Glucose ⇌ ADP + H+ + beta-D-Glucose 6-phosphate | cytosol | 2.7.1.1, 2.7.1.2 | YC6258_RS08535 and YC6258_RS13065 | -
rxn01171_c0: D-glucose 1-epimerase | D-Glucose ⇌ beta-D-Glucose | cytosol | 5.1.3.3 | YC6258_RS19430 | -